HOT1A3_Union_nogap_model_SEED_model (wosnat/HOT1A3-model): Isoquinoline alkaloid biosynthesis
Organism: an organism or community that the file does not name
7 reactions and 3 genes.
The model file names no subsystems; reactions are grouped by the subsystem or pathway that their identifiers have in BiGG, VMH, KEGG or MetaCyc, so a group may be only a fragment of its pathway.

1. S Adenosyl L methionine Isoandrocymbine O methyltransferase (rxn12095_c0), EC 2.1.1.-
   S-Adenosyl-L-methionine + Isoandrocymbine <-> S-Adenosyl-homocysteine + H+ + O-Methylandrocymbine  (cytosol_0)
   Genes: ACZ81_RS08365 or ACZ81_RS13490

2. S adenosyl L homocysteine Norgalanthamine N methyltransferase (rxn12087_c0), EC 2.1.1.-
   S-Adenosyl-L-methionine + Norgalanthamine <-> S-Adenosyl-homocysteine + H+ + Galantamine  (cytosol_0)
   Genes: ACZ81_RS08365 or ACZ81_RS13490

3. S-adenosyl-L-methionine:(S)-corytuberine N-methyltransferase (rxn14200_c0), EC 2.1.1.-, 2.1.1.337
   S-Adenosyl-L-methionine + (S)-Corytuberine <-> S-Adenosyl-homocysteine + Magnoflorine  (cytosol_0)
   Genes: ACZ81_RS08365 or ACZ81_RS13490

4. rxn12101 (rxn12101_c0), EC 2.1.1.-
   S-Adenosyl-L-methionine + Floramultine <-> S-Adenosyl-homocysteine + H+ + Kreysigine  (cytosol_0)
   Genes: ACZ81_RS08365 or ACZ81_RS13490

5. (S)-Tetrahydrocolumbamine:oxigen oxidoreductase (rxn02642_c0), EC 1.3.3.8
   2 O2 + H+ + Isocorypalmine -> 2 H2O2 + Columbamine  (cytosol_0)
   Genes: ACZ81_RS10255

6. tetrahydropalmatine:oxygen oxidoreductase (rxn13952_c0), EC 1.3.3.8
   2 O2 + H+ + Tetrahydropalmatine -> 2 H2O2 + Palmatine  (cytosol_0)
   Genes: ACZ81_RS10255

7. (S)-Tetrahydroberberine:oxigen oxidoreductase (rxn02067_c0), EC 1.3.3.8
   2 O2 + H+ + (S)-Canadine -> 2 H2O2 + Berberine  (cytosol_0)
   Genes: ACZ81_RS10255